One subsystem of AGORA2 Salmonella enterica subsp enterica serovar Newport str CVM 19536, a genome-scale metabolic model of Salmonella enterica subsp enterica serovar Newport str CVM 19536, version 2.01: 4 reactions and 6 genes.

reaction | equation | compartment | EC | gene rule | PMID
Adenine Phosphoribosyltransferase | Adenine + 5-Phospho-alpha-D-ribose 1-diphosphate => AMP + Diphosphate | cytosol | 2.4.2.7, 2.4.2.8 | SEEN536_RS26615 or WP_000127351.1 | -
Guanine Phosphoribosyltransferase | Guanine + 5-Phospho-alpha-D-ribose 1-diphosphate => GMP + Diphosphate | cytosol | 2.4.2.22, 2.4.2.7, 2.4.2.8 | SEEN536_RS27700 or SEEN536_RS37445 | -
Hypoxanthine Phosphoribosyltransferase (Hypoxanthine) | Hypoxanthine + 5-Phospho-alpha-D-ribose 1-diphosphate => IMP + Diphosphate | cytosol | 2.4.2.8 | SEEN536_RS27700 | -
uracil phosphoribosyltransferase | 5-Phospho-alpha-D-ribose 1-diphosphate + uracil => Diphosphate + UMP | cytosol | 2.4.2.9 | (SEEN536_RS25590 or WP_000706208.1) and unknown gene | -

Subsystem: Nucleotide salvage pathway